ROS detoxification in Escherichia coli 2846750
Subsystem of AGORA2 Escherichia coli 2846750, a genome-scale metabolic model of Escherichia coli 2846750, version 2.01. It holds 3 reactions and 8 genes.

1. Superoxide Dismutase, EC 1.15.1.1
   2 H+ + 2 superoxide → Hydrogen peroxide + O2  (cytosol)
   Genes: EC2846750_RS21385 or (WP_000007283.1 or EC2846750_RS08535) or EC2846750_RS08485 or WP_001296937.1
   KEGG R00275; MetaNetX MNXR104498

2. hydrogen peroxide reductase (thioredoxin), EC 1.11.1.7
   Hydrogen peroxide + Reduced thioredoxin → 2 H2O + Oxidized thioredoxin  (cytosol)
   Genes: EC2846750_RS20745
   MetaNetX MNXR84323

3. Hydrogen-Peroxide:Hydrogen-Peroxide Oxidoreductase Ec:1.11.1.6
   2 Hydrogen peroxide → 2 H2O + O2  (cytosol)
   Genes: (EC2846750_RS09045 or EC2846750_RS21870) or (EC2846750_RS21870 or EC2846750_RS09045)
   MetaNetX MNXR1045